Cardiolipin Biosynthesis CL(13:0/a-13:0/i-21:0/25:0) (SMP0196430)

Organism: Homo sapiens
Category: Metabolite Pathway / Metabolic

Description
Cardiolipin (CL) is an important component of the inner mitochondrial membrane where it constitutes about 20% of the total lipid composition. It is essential for the optimal function of numerous enzymes that are involved in mitochondrial energy metabolism (Wikipedia). Cardiolipin biosynthesis occurs mainly in the mitochondria, but there also exists an alternative synthesis route for CDP-diacylglycerol that takes place in the endoplasmic reticulum. This second route may supplement this pathway. All membrane-localized enzymes are coloured dark green in the image. First, dihydroxyacetone phosphate (or glycerone phosphate) from glycolysis is used by the cytosolic enzyme glycerol-3-phosphate dehydrogenase [NAD(+)] to synthesize sn-glycerol 3-phosphate. Second, the mitochondrial outer membrane enzyme glycerol-3-phosphate acyltransferase esterifies an acyl-group to the sn-1 position of sn-glycerol 3-phosphate to form 1-acyl-sn-glycerol 3-phosphate (lysophosphatidic acid or LPA). Third, the enzyme 1-acyl-sn-glycerol-3-phosphate acyltransferase converts LPA into phosphatidic acid (PA or 1,2-diacyl-sn-glycerol 3-phosphate) by esterifying an acyl-group to the sn-2 position of the glycerol backbone. PA is then transferred to the inner mitochondrial membrane to continue cardiolipin synthesis. Fourth, magnesium-dependent phosphatidate cytidylyltransferase catalyzes the conversion of PA into CDP-diacylglycerol. Fifth, CDP-diacylglycerol--glycerol-3-phosphate 3-phosphatidyltransferase synthesizes phosphatidylglycerophosphate (PGP). Sixth, phosphatidylglycerophosphatase and protein-tyrosine phosphatase dephosphorylates PGP to form phosphatidylglycerol (PG). Last, cardiolipin synthase catalyzes the synthesis of cardiolipin by transferring a phosphatidyl group from a second CDP-diacylglycerol to PG. It requires a divalent metal cation cofactor.

References
PMID 16678169, PMID 21173190, PMID 22409430, PMID 18238778, PMID 16460752, PMID 24549054, PMID 7772607, PMID 14702039, PMID 17974005